Benzoate degradation in Streptococcus pneumoniae SPN034156
Subsystem of Path2Models BMID000000142598, a genome-scale metabolic model of Streptococcus pneumoniae SPN034156. It holds 2 reactions and 2 genes.
The model assigns no subsystems; reactions are grouped by the KEGG pathway of their KEGG reaction, so a group may be only a fragment of its pathway. Arrows are two-way because the pipeline did not curate directions.

reaction | equation | compartment | EC | gene rule | PMID
MNXR353_i: acetaldehyde:NAD+ oxidoreductase (CoA-acetylating) | H(+) + NADH(2-) + acetyl-CoA(4-) <=> CoA + acetaldehyde + NAD(+) | intracellular | 1.2.1.10 | SPN034156_08640 | -
MNXR59574_i: R03966 | (3E)-2-oxohex-3-enedioate <=> (3E)-2-oxohex-3-enedioate | intracellular | 5.3.2.-, 5.3.2.6 | SPN034156_00040 | -